Starch and sucrose metabolism in Lactobacillus crispatus
Subsystem of Lactobacillus crispatus MV-1A-US (Tjmoutinho/Lactobacillus), a genome-scale metabolic model of Lactobacillus crispatus. It holds 11 reactions and 10 genes.
The model file names no subsystems; reactions are grouped by the subsystem or pathway that their identifiers have in BiGG, VMH, KEGG or MetaCyc, so a group may be only a fragment of its pathway.

- Phosphate + TRHL <-> D-Glucose + beta-D-Glucose 1-phosphate in the cytosol. alpha,alpha-Trehalose:orthophosphate beta-D-glucosyltransferase (EC 2.4.1.64), encoded by 575596_._3_._peg_._1046.
- Phosphate + Maltose <-> D-Glucose + beta-D-Glucose 1-phosphate in the cytosol. Maltose:phosphate 1-beta-D-glucosyltransferase (EC 2.4.1.8), encoded by 575596_._3_._peg_._1046.
- H2O + Trehalose 6-phosphate <-> D-Glucose + D-glucose-6-phosphate in the cytosol. alpha,alpha-Trehalose-6-phosphate phosphoglucohydrolase (EC 3.2.1.122, 3.2.1.93), encoded by 575596_._3_._peg_._1609.
- H2O + Amylotriose <-> D-Glucose + Maltose in the cytosol. Maltodextrin glucosidase (maltotriose) (EC 2.4.1.8, 3.2.1.20), encoded by 575596_._3_._peg_._1048.
- H2O + Maltose -> 2 D-Glucose in the cytosol. maltose glucohydrolase (EC 3.2.1.20), encoded by 575596_._3_._peg_._1048 or 575596_._3_._peg_._629 or 575596_._3_._peg_._1945.
- beta-D-Glucose 1-phosphate <-> beta-D-Glucose 6-phosphate in the cytosol. beta-D-Glucose 1-phosphate 1,6-phosphomutase (EC 5.4.2.6), encoded by 575596_._3_._peg_._1045 or 575596_._3_._peg_._1045.
- H2O + CELB -> 2 beta-D-Glucose in the cytosol. cellobiose glucohydrolase (EC 3.2.1.21), encoded by 575596_._3_._peg_._310.
- H2O + maltose-6-phosphate -> D-Glucose + D-glucose-6-phosphate in the cytosol. Maltose-6'-phosphate 6-phosphoglucohydrolase (EC 3.2.1.122), encoded by 575596_._3_._peg_._1933.
- H2O + CELB -> 2 D-Glucose in the cytosol. cellobiose glucohydrolase (EC 3.2.1.21, 3.2.1.74), encoded by 575596_._3_._peg_._310.
- Phosphate + Sucrose <-> D-Fructose + Glucose-1-phosphate in the cytosol. sucrose:phosphate alpha-D-glucosyltransferase (EC 2.4.1.7), encoded by 575596_._3_._peg_._1184.
- H+ + Glucose-1-phosphate + 1,3-Bisphospho-D-glycerate <-> 3-Phosphoglycerate + alpha-D-glucose-1,6-biphosphate in the cytosol. 3-phospho-D-glyceroyl-phosphate:alpha-D-glucose-1-phosphate 6-phosphotransferase (EC 2.7.1.106), encoded by 575596_._3_._peg_._1629.